# Cardiolipin Biosynthesis CL(i-13:0/18:0/18:2(9Z,11Z)/18:2(9Z,11Z)) (SMP0240049)

Organism: Homo sapiens
Category: Metabolite Pathway / Metabolic

## Summary
Cardiolipin (CL) is an important component of the inner mitochondrial membrane where it constitutes about 20% of the total lipid composition. It is essential for the optimal function of numerous enzymes that are involved in mitochondrial energy metabolism (Wikipedia). Cardiolipin biosynthesis occurs mainly in the mitochondria, but there also exists an alternative synthesis route for CDP-diacylglycerol that takes place in the endoplasmic reticulum. This second route may supplement this pathway. All membrane-localized enzymes are coloured dark green in the image. First, dihydroxyacetone phosphate (or glycerone phosphate) from glycolysis is used by the cytosolic enzyme glycerol-3-phosphate dehydrogenase [NAD(+)] to synthesize sn-glycerol 3-phosphate. Second, the mitochondrial outer membrane enzyme glycerol-3-phosphate acyltransferase esterifies an acyl-group to the sn-1 position of sn-glycerol 3-phosphate to form 1-acyl-sn-glycerol 3-phosphate (lysophosphatidic acid or LPA). Third, the enzyme 1-acyl-sn-glycerol-3-phosphate acyltransferase converts LPA into phosphatidic acid (PA or 1,2-diacyl-sn-glycerol 3-phosphate) by esterifying an acyl-group to the sn-2 position of the glycerol backbone. PA is then transferred to the inner mitochondrial membrane to continue cardiolipin synthesis. Fourth, magnesium-dependent phosphatidate cytidylyltransferase catalyzes the conversion of PA into CDP-diacylglycerol. Fifth, CDP-diacylglycerol--glycerol-3-phosphate 3-phosphatidyltransferase synthesizes phosphatidylglycerophosphate (PGP). Sixth, phosphatidylglycerophosphatase and protein-tyrosine phosphatase dephosphorylates PGP to form phosphatidylglycerol (PG). Last, cardiolipin synthase catalyzes the synthesis of cardiolipin by transferring a phosphatidyl group from a second CDP-diacylglycerol to PG. It requires a divalent metal cation cofactor.

## Proteins
Glycerol-3-phosphate dehydrogenase [NAD(+)], cytoplasmic (GPD1, P21695); 1-Acyl-sn-glycerol-3-phosphate acyltransferase epsilon (AGPAT5, Q9NUQ2); Phosphatidate cytidylyltransferase 2 (CDS2, O95674); CDP-diacylglycerol--glycerol-3-phosphate 3-phosphatidyltransferase, mitochondrial (PGS1, Q32NB8); Phosphatidylglycerophosphatase and protein-tyrosine phosphatase 1 (PTPMT1, Q8WUK0); Cardiolipin synthase (CRLS1, Q9UJA2); Glycerol-3-phosphate acyltransferase

## Genes in the diagram
GPAM

## Metabolites
CDP-DG(18:2(9Z,11Z)/18:2(9Z,11Z)); Coenzyme A; Cytidine monophosphate; Cytidine triphosphate; Dihydroxyacetone phosphate; Glycerol 3-phosphate; Hydrogen Ion; Isotridecanoyl-CoA; LysoPA(i-13:0/0:0); NAD; NADH; PG(16:0/16:0); Phosphate; Pyrophosphate; Stearoyl-CoA; Water

## Reactions among these elements
1. Dihydroxyacetone phosphate + NADH => Glycerol 3-phosphate + NAD; catalyst: Glycerol-3-phosphate dehydrogenase [NAD(+)], cytoplasmic (GPD1)
2. Isotridecanoyl-CoA + Glycerol 3-phosphate => Coenzyme A + LysoPA(i-13:0/0:0); catalyst: Glycerol-3-phosphate acyltransferase (GPAM)

## References
PMID 16678169, PMID 21173190, PMID 22409430, PMID 16460752, PMID 24549054, PMID 7772607, PMID 14702039, PMID 17974005